Beta-alanine metabolism in Homo sapiens
Subsystem of blankName (saracardoso/Metabolic_Models), a genome-scale metabolic model of Homo sapiens. It holds 13 reactions and 19 genes.

1. MAR04078, EC 1.5.3.17
   H2O + O2 + spermine => 3-amino-propanal + H2O2 + spermidine  (cytosol)
   Genes: SMOX
   KEGG R09076 Closed in the default model.

2. MAR04079, EC 1.2.1.3
   3-amino-propanal + H2O + NADP+ => beta-alanine + 2 H+ + NADPH  (cytosol)
   Genes: ALDH3A2 or ALDH2 or ALDH1B1 or ALDH9A1 or ALDH7A1 Closed in the default model.

3. MAR04425, EC 6.3.2.11
   ATP + beta-alanine + histidine => AMP + carnosine + H+ + PPi  (cytosol)
   Genes: CARNS1
   Evidence: PMID 448355, 487087
   KEGG R01164; MetaNetX MNXR105319, MNXR106848

4. MAR04427, EC 3.4.13.3, 3.4.13.20
   carnosine + H2O => beta-alanine + histidine  (cytosol)
   Genes: CNDP2 or CNDP1
   Evidence: PMID 2334521, 4026801
   KEGG R01166; MetaNetX MNXR100638, MNXR106849 Closed in the default model.

5. MAR07993, EC 1.2.1.3
   3-amino-propanal + H2O + NAD+ => beta-alanine + 2 H+ + NADH  (cytosol)
   Genes: ALDH3A2 or ALDH2 or ALDH1B1 or ALDH9A1 or ALDH7A1
   MetaNetX MNXR95891 Closed in the default model.

6. MAR07991
   H2O + O2 + spermidine => 1,3-diaminopropane + 4-aminobutanal + H2O2  (cytosol)
   KEGG R01914; MetaNetX MNXR104481

7. MAR07992, EC 1.4.3.6, 1.4.3.21, 1.4.3.22
   1,3-diaminopropane + H2O + O2 => 3-amino-propanal + H+ + H2O2 + NH3  (cytosol)
   Genes: AOC1 or AOC3 or AOC2
   MetaNetX MNXR94687 Closed in the default model.

8. 1, 3-Diaminopropane:Oxygen Oxidoreductase (Deaminating) (MAR00039), EC 1.4.3.6
   1,3-diaminopropane + H2O + O2 => 3-amino-propanal + H2O2 + NH4+  (cytosol)
   Genes: AOC1 or AOC3 or AOC2
   Evidence: PMID 15035803, 8920635, 9653080
   MetaNetX MNXR94687 Closed in the default model.

9. MAR04689
   4-aminobutanal + H2O + NAD+ => 4-aminobutyrate + 2 H+ + NADH  (cytosol)
   Genes: ALDH9A1
   KEGG R02549; MetaNetX MNXR95191

10. MAR04174, EC 4.1.1.11, 4.1.1.15
   aspartate + H+ => beta-alanine + CO2  (cytosol)
   Genes: GAD1 or GAD2
   Evidence: PMID 10411630, 12887686, 1516767, 2878977, 6387051, 6707648
   KEGG R00489; MetaNetX MNXR96077 Closed in the default model.

11. MAR04330, EC 2.6.1.55, 2.6.1.19
   3-oxopropanoate + glutamate <=> AKG + beta-alanine  (mitochondria)
   Genes: ABAT
   Evidence: PMID 10447691, 23842, 3113494, 3132542, 4154214, 4719123, 7851425
   KEGG R00908; MetaNetX MNXR95862

12. MAR04347, EC 3.5.1.6
   3-ureidopropionate + H+ + H2O => beta-alanine + CO2 + NH3  (cytosol)
   Genes: UPB1
   Evidence: PMID 10542323, 15638804, 3678231
   KEGG R00905; MetaNetX MNXR96347 Closed in the default model.

13. MAR04735, EC 4.2.1.17
   acrylyl-CoA + H2O <=> 3-hydroxypropionyl-CoA  (mitochondria)
   Genes: HADHA and EHHADH and ECHS1
   Evidence: PMID 10671535
   KEGG R03045; MetaNetX MNXR100691

Genes: SMOX, ALDH3A2, ALDH2, ALDH1B1, ALDH9A1, ALDH7A1, GAD1, GAD2, ABAT, UPB1, CARNS1, CNDP2, CNDP1, HADHA, EHHADH, ECHS1, AOC1, AOC3, AOC2